4-hydroxybenzoate biosynthesis I (eukaryotes) in an organism or community that the file does not name
Subsystem of C_acetobutylicum (DriesClose/Validation-PaRMMoSaHN), a genome-scale metabolic model of an organism or community that the file does not name. It holds 14 reactions and 9 genes.

reaction | equation | compartment | EC | gene rule | PMID
L-Tryptophan:2-oxoglutarate aminotransferase | 2-Oxoglutarate + L-Tryptophan ⇌ L-Glutamate + Indolepyruvate | cytosol | 2.6.1.1, 2.6.1.57, 2.6.1.27 | BCPNCO_02110 or BCPNCO_05295 or BCPNCO_08855 or BCPNCO_09390 or BCPNCO_12185 | -
5-Hydroxy-L-tryptophan:2-oxoglutarate aminotransferase | 2-Oxoglutarate + 5-Hydroxy-L-tryptophan ⇌ L-Glutamate + 5-Hydroxyindolepyruvate | cytosol | 2.6.1.1, 2.6.1.57, 2.6.1.27 | BCPNCO_02110 or BCPNCO_05295 or BCPNCO_08855 or BCPNCO_09390 or BCPNCO_12185 | -
Indolelactate:NAD+ oxidoreductase | NAD + Indolelactate ⇌ H+ + NADH + Indolepyruvate | cytosol | 1.1.1.110, 1.1.1.222 | BCPNCO_08010 or BCPNCO_13810 or BCPNCO_15055 | -
4-hydroxybenzaldehyde:NAD+ oxidoreductase | H2O + NAD + p-Hydroxybenzaldehyde ⇌ 2 H+ + NADH + 4-Hydroxybenzoate | cytosol | 1.2.1.64 | BCPNCO_18690 | -
Phenyllactate:NAD+ oxidoreductase | NAD + PLCT ⇌ H+ + NADH + Phenylpyruvate | cytosol | 1.1.1.110, 1.1.1.222 | BCPNCO_08010 or BCPNCO_13810 or BCPNCO_15055 | -
Phenyllactate:NADP+ oxidoreductase | NADP + PLCT ⇌ H+ + NADPH + Phenylpyruvate | cytosol | 1.1.1.110, 1.1.1.222 | BCPNCO_08010 or BCPNCO_13810 or BCPNCO_15055 | -
4-hydroxyphenyllactate:NAD+ oxidoreductase | NAD + HPL ⇌ H+ + NADH + p-hydroxyphenylpyruvate | cytosol | 1.1.1.110, 1.1.1.222 | BCPNCO_08010 or BCPNCO_13810 or BCPNCO_15055 | -
(R)-3-(4-hydroxyphenyl)lactate:NAD+ 2-oxidoreductase | NAD + (R)-3-(4-Hydroxyphenyl)lactate ⇌ H+ + NADH + p-hydroxyphenylpyruvate | cytosol | 1.1.1.110, 1.1.1.222 | BCPNCO_08010 or BCPNCO_13810 or BCPNCO_15055 | -
4-Hydroxyphenyllactate:NADP+ oxidoreductase | NADP + HPL ⇌ H+ + NADPH + p-hydroxyphenylpyruvate | cytosol | 1.1.1.110, 1.1.1.222 | BCPNCO_08010 or BCPNCO_13810 or BCPNCO_15055 | -
(R)-3-(4-hydroxyphenyl)lactate:NADP+ 2-oxidoreductase | NADP + (R)-3-(4-Hydroxyphenyl)lactate ⇌ H+ + NADPH + p-hydroxyphenylpyruvate | cytosol | 1.1.1.110, 1.1.1.222 | BCPNCO_08010 or BCPNCO_13810 or BCPNCO_15055 | -
3-hydroxybenzaldehyde:NAD+ oxidoreductase | H2O + NAD + 3-Hydroxybenzaldehyde ⇌ 2 H+ + NADH + 3-Hydroxybenzoate | cytosol | 1.2.1.64 | BCPNCO_18690 | -
(E)-cinnamoyl-CoA:(R)-phenyllactate CoA-transferase | H+ + PLCT + Cinnamoyl-CoA → (E)-Cinnamate + (R)-Phenyllactyl-CoA | cytosol | 2.8.3.17 | - | -
3-(aryl)acryloyl-CoA:(R)-3-(aryl)lactate CoA-transferase | Indolelactate + (E)-3-(indol-3-yl)acryloyl-CoA ⇌ (R)-3-(indol-3-yl)lactoyl-CoA + (2E)-3-(1H-indol-3-yl)prop-2-enoate | cytosol | 2.8.3.17 | - | -
3-(aryl)acryloyl-CoA:(R)-3-(aryl)lactate CoA-transferase | 4-Coumaroyl-CoA + (R)-3-(4-Hydroxyphenyl)lactate ⇌ 4-Coumarate + (2R)-2-hydroxy-3-(4-hydroxyphenyl)propanoyl-CoA | cytosol | 2.8.3.17 | - | -

Genes: BCPNCO_02110, BCPNCO_05295, BCPNCO_08855, BCPNCO_09390, BCPNCO_12185, BCPNCO_18690, BCPNCO_08010, BCPNCO_13810, BCPNCO_15055